Ubiquinone and other terpenoid-quinone biosynthesis in Odoribacter splanchnicus
Subsystem of 28118.0 (lanl/friendlyNets), a genome-scale metabolic model of Odoribacter splanchnicus. It holds 12 reactions and 12 genes.
The model file names no subsystems; reactions are grouped by the subsystem or pathway that their identifiers have in BiGG, VMH, KEGG or MetaCyc, so a group may be only a fragment of its pathway.

reaction | equation | compartment | EC | gene rule | PMID
L-Tyrosine:2-oxoglutarate aminotransferase | 2-Oxoglutarate + L-Tyrosine <=> L-Glutamate + p-hydroxyphenylpyruvate | cytosol | 2.6.1.1, 2.6.1.5, 2.6.1.57 | (SNV46441.1 and SNV37829.1) or SNV41465.1 or SNV41465.1 or SNV44797.1 or SNV41378.1 or SNV41465.1 or SNV44269.1 | -
Chorismate hydroxymutase | Chorismate <=> Isochorismate | cytosol | 5.4.4.2, 5.4.99.6 | SNV26463.1 or SNV26463.1 | -
2-succinyl-5-enolpyruvyl-6-hydroxy-3-cyclohexene-1-carboxylate synthase | Isochorismate + 2-Oxoglutarate + H+ => 2-Succinyl-5-enolpyruvyl-6-hydroxy-3-cyclohexene-1-carboxylate + CO2 | cytosol | 2.2.1.9 | SNV26468.1 | -
2-succinyl-6-hydroxy-2,4-cyclohexadiene-1-carboxylate synthase | 2-Succinyl-5-enolpyruvyl-6-hydroxy-3-cyclohexene-1-carboxylate => Pyruvate + SHCHC | cytosol | 4.2.99.20 | - | -
(1R,6R)-6-hydroxy-2-succinylcyclohexa-2,4-diene-1-carboxylate hydrolyase (2-succinylbenzoate-forming) | SHCHC => H2O + Succinylbenzoate | cytosol | 4.2.1.113 | SNV26477.1 | -
O-Succinylbenzoate:CoA ligase (AMP-forming) | Succinylbenzoate + ATP + CoA => PPi + AMP + H+ + Succinylbenzoyl-CoA | cytosol | 6.2.1.26 | SNV26484.1 | -
4-(2-carboxyphenyl)-4-oxobutanoyl-CoA dehydratase (cyclizing) | H+ + Succinylbenzoyl-CoA => 1,4-Dihydroxy-2-naphthoyl-CoA + H2O | cytosol | 4.1.3.36 | SNV26473.1 | -
chorismate pyruvate-lyase (4-hydroxybenzoate-forming) | Chorismate => 4-Hydroxybenzoate + Pyruvate | cytosol | 4.1.3.40 | - | -
all-trans-octaprenyl-diphosphate:4-hydroxybenzoate 3-octaprenyltransferase | 4-Hydroxybenzoate + Farnesylfarnesylgeraniol => 3-Octaprenyl-4-hydroxybenzoate + PPi + H+ | cytosol | 2.5.1.-, 2.5.1.39 | - | -
rxn03396 | 2-Octaprenyl-6-methoxyphenol + NADPH + O2 => H2O + NADP + H+ + 2-Octaprenyl-6-methoxy-1,4-benzoquinone | cytosol | 1.14.13.- | - | -
rxn03397_c0 | 2-Octaprenyl-6-methoxy-1,4-benzoquinone + S-Adenosyl-L-methionine => 2-Octaprenyl-3-methyl-6-methoxy-1,4-benzoquinone + S-Adenosyl-homocysteine + H+ | cytosol | 2.1.1.201 | SNV25101.1 | -
2-Octaprenyl-3-methyl-6-methoxy-1,4-benzoquinone ,NADPH2:oxygen oxidoreductase | NADPH + O2 + H+ + 2-Octaprenyl-3-methyl-6-methoxy-1,4-benzoquinone => 2-Octaprenyl-3-methyl-5-hydroxy-6-methoxy-1,4-benzoquinone + H2O + NADP | cytosol | 1.14.13.- | - | -

Genes: SNV25101.1, SNV46441.1, SNV37829.1, SNV41465.1, SNV44797.1, SNV41378.1, SNV44269.1, SNV26468.1, SNV26473.1, SNV26484.1, SNV26463.1, SNV26477.1